A KEGG organism pathway
Organism: Enterobacter sichuanensis (Prokaryotes > Bacteria > Enterobacteria > Enterobacter) (part 3 of 10)
Projected from a reference pathway through KEGG orthologs, so not all of it need apply to this organism.

[Reaction sequence 16]
(6) Glutaryl-[acp] methyl ester <=> 3-Ketopimeloyl-[acp] methyl ester. Glutaryl-[acp] methyl ester + Malonyl-[acyl-carrier protein] <=> 3-Ketopimeloyl-[acp] methyl ester + CO2 + Acyl-carrier protein (R10119, EC 2.3.1.179, 2.3.1.41). Catalysed by 3-oxoacyl-[acyl-carrier-protein] synthase I: C1N69_16060; 3-oxoacyl-[acyl-carrier-protein] synthase II: C1N69_08720.
(7) 3-Ketopimeloyl-[acp] methyl ester <=> 3-Hydroxypimeloyl-[acp] methyl ester. 3-Ketopimeloyl-[acp] methyl ester + NADPH + H+ <=> 3-Hydroxypimeloyl-[acp] methyl ester + NADP+ (R10120, EC 1.1.1.100). Catalysed by 3-oxoacyl-[acyl-carrier protein] reductase: C1N69_04240, C1N69_05905, C1N69_08710.
(8) 3-Hydroxypimeloyl-[acp] methyl ester <=> Enoylpimeloyl-[acp] methyl ester. 3-Hydroxypimeloyl-[acp] methyl ester <=> Enoylpimeloyl-[acp] methyl ester + H2O (R10121, EC 4.2.1.59). Catalysed by 3-hydroxyacyl-[acyl-carrier-protein] dehydratase: fabZ.
(9) Enoylpimeloyl-[acp] methyl ester <=> Pimeloyl-[acyl-carrier protein] methyl ester. Enoylpimeloyl-[acp] methyl ester + NADPH + H+ <=> Pimeloyl-[acyl-carrier protein] methyl ester + NADP+ (R10122, EC 1.3.1.10). Catalysed by enoyl-[acyl-carrier protein] reductase I: fabI.
(10) Pimeloyl-[acyl-carrier protein] methyl ester <=> Pimeloyl-[acyl-carrier protein]. Pimeloyl-[acyl-carrier protein] methyl ester + H2O <=> Pimeloyl-[acyl-carrier protein] + Methanol (R09725, EC 3.1.1.85). Catalysed by pimeloyl-[acyl-carrier protein] methyl ester esterase: C1N69_21450.

[Reaction sequence 17]
(1) GTP <=> 2,5-Diamino-6-(5-phospho-D-ribosylamino)pyrimidin-4(3H)-one. GTP + 4 H2O <=> Formate + 2,5-Diamino-6-(5-phospho-D-ribosylamino)pyrimidin-4(3H)-one + 2 Orthophosphate (R00425, EC 3.5.4.25). Catalysed by GTP cyclohydrolase II: ribA (C1N69_12505).
(2) 2,5-Diamino-6-(5-phospho-D-ribosylamino)pyrimidin-4(3H)-one <=> 5-Amino-6-(5'-phosphoribosylamino)uracil. 2,5-Diamino-6-(5-phospho-D-ribosylamino)pyrimidin-4(3H)-one + H2O <=> 5-Amino-6-(5'-phosphoribosylamino)uracil + Ammonia (R03459, EC 3.5.4.26). Catalysed by diaminohydroxyphosphoribosylaminopyrimidine deaminase / 5-amino-6-(5-phosphoribosylamino)uracil reductase: C1N69_04835.
(3) 5-Amino-6-(5'-phosphoribosylamino)uracil <=> 5-Amino-6-(5'-phospho-D-ribitylamino)uracil. 5-Amino-6-(5'-phospho-D-ribitylamino)uracil + NADP+ <=> 5-Amino-6-(5'-phosphoribosylamino)uracil + NADPH + H+ (R03458, EC 1.1.1.193). Catalysed by diaminohydroxyphosphoribosylaminopyrimidine deaminase / 5-amino-6-(5-phosphoribosylamino)uracil reductase: C1N69_04835.
(4) 5-Amino-6-(5'-phospho-D-ribitylamino)uracil <=> 5-Amino-6-(1-D-ribitylamino)uracil. 5-Amino-6-(5'-phospho-D-ribitylamino)uracil + H2O <=> 5-Amino-6-(1-D-ribitylamino)uracil + Orthophosphate (R07280, EC 3.1.3.104). Catalysed by FMN hydrolase / 5-amino-6-(5-phospho-D-ribitylamino)uracil phosphatase: C1N69_07055; FMN hydrolase / 5-amino-6-(5-phospho-D-ribitylamino)uracil phosphatase: C1N69_22100.
(5) New starting compound: D-Ribulose 5-phosphate <=> L-3,4-Dihydroxybutan-2-one 4-phosphate. D-Ribulose 5-phosphate <=> L-3,4-Dihydroxybutan-2-one 4-phosphate + Formate (R07281, EC 4.1.99.12). Catalysed by 3,4-dihydroxy 2-butanone 4-phosphate synthase: ribB (C1N69_19455).
(6) 5-Amino-6-(1-D-ribitylamino)uracil + L-3,4-Dihydroxybutan-2-one 4-phosphate <=> 6,7-Dimethyl-8-(D-ribityl)lumazine. 5-Amino-6-(1-D-ribitylamino)uracil + L-3,4-Dihydroxybutan-2-one 4-phosphate <=> 6,7-Dimethyl-8-(D-ribityl)lumazine + 2 H2O + Orthophosphate (R04457, EC 2.5.1.78). Catalysed by 6,7-dimethyl-8-ribityllumazine synthase: C1N69_04840.
(7) 6,7-Dimethyl-8-(D-ribityl)lumazine <=> Riboflavin. 2 6,7-Dimethyl-8-(D-ribityl)lumazine <=> Riboflavin + 5-Amino-6-(1-D-ribitylamino)uracil (R00066, EC 2.5.1.9). Catalysed by riboflavin synthase: C1N69_09720.
(8) Riboflavin <=> FMN. ATP + Riboflavin <=> ADP + FMN (R00549, EC 2.7.1.26). Catalysed by riboflavin kinase / FMN adenylyltransferase: C1N69_03270.
(9) FMN <=> FAD. ATP + FMN <=> Diphosphate + FAD (R00161, EC 2.7.7.2). Catalysed by riboflavin kinase / FMN adenylyltransferase: C1N69_03270.

[Reaction sequence 18]
(1) Chorismate <=> Isochorismate (R01717, EC 5.4.4.2). Catalysed by isochorismate synthase: C1N69_05845; menaquinone-specific isochorismate synthase: C1N69_15770.
(2) Isochorismate <=> 2-Succinyl-5-enolpyruvyl-6-hydroxy-3-cyclohexene-1-carboxylate. Isochorismate + 2-Oxoglutarate <=> 2-Succinyl-5-enolpyruvyl-6-hydroxy-3-cyclohexene-1-carboxylate + CO2 (R08165, EC 2.2.1.9). Catalysed by 2-succinyl-5-enolpyruvyl-6-hydroxy-3-cyclohexene-1-carboxylate synthase: C1N69_15765.
(3) 2-Succinyl-5-enolpyruvyl-6-hydroxy-3-cyclohexene-1-carboxylate <=> (1R,6R)-6-Hydroxy-2-succinylcyclohexa-2,4-diene-1-carboxylate. 2-Succinyl-5-enolpyruvyl-6-hydroxy-3-cyclohexene-1-carboxylate <=> (1R,6R)-6-Hydroxy-2-succinylcyclohexa-2,4-diene-1-carboxylate + Pyruvate (R08166, EC 4.2.99.20). Catalysed by 2-succinyl-6-hydroxy-2,4-cyclohexadiene-1-carboxylate synthase: C1N69_15760.
(4) (1R,6R)-6-Hydroxy-2-succinylcyclohexa-2,4-diene-1-carboxylate <=> 2-Succinylbenzoate. 2-Succinylbenzoate + H2O <=> (1R,6R)-6-Hydroxy-2-succinylcyclohexa-2,4-diene-1-carboxylate (R04031, EC 4.2.1.113). Catalysed by o-succinylbenzoate synthase: C1N69_15750.
(5) 2-Succinylbenzoate <=> 2-Succinylbenzoyl-CoA. ATP + 2-Succinylbenzoate + CoA <=> AMP + Diphosphate + 2-Succinylbenzoyl-CoA (R04030, EC 6.2.1.26). Catalysed by o-succinylbenzoate---CoA ligase: C1N69_15745.
(6) 2-Succinylbenzoyl-CoA <=> 1,4-Dihydroxy-2-naphthoyl-CoA. 2-Succinylbenzoyl-CoA <=> 1,4-Dihydroxy-2-naphthoyl-CoA + H2O (R07263, EC 4.1.3.36). Catalysed by naphthoate synthase: C1N69_15755.
(7) 1,4-Dihydroxy-2-naphthoyl-CoA <=> 1,4-Dihydroxy-2-naphthoate. 1,4-Dihydroxy-2-naphthoyl-CoA + H2O <=> 1,4-Dihydroxy-2-naphthoate + CoA (R07262, EC 3.1.2.28). Catalysed by 1,4-dihydroxy-2-naphthoyl-CoA hydrolase: C1N69_09465.
(8) 1,4-Dihydroxy-2-naphthoate + all-trans-Polyprenyl diphosphate <=> Demethylmenaquinol. all-trans-Polyprenyl diphosphate + 1,4-Dihydroxy-2-naphthoate <=> Demethylmenaquinol + Diphosphate + CO2 (R10757, EC 2.5.1.74). Catalysed by 1,4-dihydroxy-2-naphthoate polyprenyltransferase: C1N69_22500.
(9) Demethylmenaquinol <=> Menaquinol. Demethylmenaquinol + S-Adenosyl-L-methionine <=> Menaquinol + S-Adenosyl-L-homocysteine (R09736, EC 2.1.1.163). Catalysed by demethylmenaquinone methyltransferase / 2-methoxy-6-polyprenyl-1,4-benzoquinol methylase: C1N69_22005.

[Reaction sequence 19]
(1) Chorismate <=> 4-Hydroxybenzoate. 4-Hydroxybenzoate + Pyruvate <=> Chorismate (R01302, EC 4.1.3.40). Catalysed by chorismate lyase: C1N69_01320.
(2) 4-Hydroxybenzoate + all-trans-Polyprenyl diphosphate <=> 4-Hydroxy-3-polyprenylbenzoate. all-trans-Polyprenyl diphosphate + 4-Hydroxybenzoate <=> 4-Hydroxy-3-polyprenylbenzoate + Diphosphate (R05000, EC 2.5.1.39). Catalysed by 4-hydroxybenzoate polyprenyltransferase: ubiA (C1N69_01325).
(3) 4-Hydroxy-3-polyprenylbenzoate <=> 2-Polyprenylphenol. 2-Polyprenylphenol + CO2 <=> 4-Hydroxy-3-polyprenylbenzoate (R04985, EC 4.1.1.98). Catalysed by 4-hydroxy-3-polyprenylbenzoate decarboxylase: C1N69_21965; flavin prenyltransferase: C1N69_15995, C1N69_18165.
(4) 2-Polyprenylphenol <=> 2-Polyprenyl-6-hydroxyphenol. 2-Polyprenylphenol + NADPH + H+ + Oxygen <=> 2-Polyprenyl-6-hydroxyphenol + NADP+ + H2O (R08768, EC 1.14.13.240). Catalysed by 2-polyprenylphenol 6-hydroxylase: C1N69_18820.
(5) 2-Polyprenyl-6-hydroxyphenol <=> 2-Polyprenyl-6-methoxyphenol. 2-Polyprenyl-6-hydroxyphenol + S-Adenosyl-L-methionine <=> 2-Polyprenyl-6-methoxyphenol + S-Adenosyl-L-homocysteine (R08769, EC 2.1.1.222). Catalysed by 2-polyprenyl-6-hydroxyphenyl methylase / 3-demethylubiquinone-9 3-methyltransferase: C1N69_15690.
(6) 2-Polyprenyl-6-methoxyphenol <=> 2-Methoxy-6-all-trans-polyprenyl-1,4-benzoquinol. 2-Polyprenyl-6-methoxyphenol + Oxygen <=> 2-Methoxy-6-all-trans-polyprenyl-1,4-benzoquinol + H2O (R12658, EC 1.14.13.-). Catalysed by 2-octaprenyl-6-methoxyphenol hydroxylase: C1N69_18825.
(7) 2-Methoxy-6-all-trans-polyprenyl-1,4-benzoquinol <=> 5-Methoxy-2-methyl-3-(all-trans-polyprenyl)benzene-1,4-diol. S-Adenosyl-L-methionine + 2-Methoxy-6-all-trans-polyprenyl-1,4-benzoquinol <=> S-Adenosyl-L-homocysteine + 5-Methoxy-2-methyl-3-(all-trans-polyprenyl)benzene-1,4-diol (R09737, EC 2.1.1.201). Catalysed by demethylmenaquinone methyltransferase / 2-methoxy-6-polyprenyl-1,4-benzoquinol methylase: C1N69_22005.
(8) 5-Methoxy-2-methyl-3-(all-trans-polyprenyl)benzene-1,4-diol <=> 3-Demethylubiquinol. 5-Methoxy-2-methyl-3-(all-trans-polyprenyl)benzene-1,4-diol + Reduced acceptor + Oxygen <=> 3-Demethylubiquinol + Acceptor + H2O (R12067, EC 1.14.99.60). Catalysed by 3-demethoxyubiquinol 3-hydroxylase: C1N69_06180.
(9) 3-Demethylubiquinol <=> Ubiquinol. S-Adenosyl-L-methionine + 3-Demethylubiquinol <=> S-Adenosyl-L-homocysteine + Ubiquinol (R12657, EC 2.1.1.64). Catalysed by 2-polyprenyl-6-hydroxyphenyl methylase / 3-demethylubiquinone-9 3-methyltransferase: C1N69_15690.

[Reaction sequence 20]
(1) D-Glyceraldehyde 3-phosphate + Pyruvate <=> 1-Deoxy-D-xylulose 5-phosphate. Pyruvate + D-Glyceraldehyde 3-phosphate <=> 1-Deoxy-D-xylulose 5-phosphate + CO2 (R05636, EC 2.2.1.7). Catalysed by 1-deoxy-D-xylulose-5-phosphate synthase: C1N69_04860.
(2) 1-Deoxy-D-xylulose 5-phosphate <=> 2-C-Methyl-D-erythritol 4-phosphate. 2-C-Methyl-D-erythritol 4-phosphate + NADP+ <=> 1-Deoxy-D-xylulose 5-phosphate + NADPH + H+ (R05688, EC 1.1.1.267). Catalysed by 1-deoxy-D-xylulose-5-phosphate reductoisomerase: C1N69_03960.
(3) 2-C-Methyl-D-erythritol 4-phosphate <=> 4-(Cytidine 5'-diphospho)-2-C-methyl-D-erythritol. 2-C-Methyl-D-erythritol 4-phosphate + CTP <=> 4-(Cytidine 5'-diphospho)-2-C-methyl-D-erythritol + Diphosphate (R05633, EC 2.7.7.60). Catalysed by 2-C-methyl-D-erythritol 4-phosphate cytidylyltransferase: C1N69_18205.
(4) 4-(Cytidine 5'-diphospho)-2-C-methyl-D-erythritol <=> 2-Phospho-4-(cytidine 5'-diphospho)-2-C-methyl-D-erythritol. 4-(Cytidine 5'-diphospho)-2-C-methyl-D-erythritol + ATP <=> 2-Phospho-4-(cytidine 5'-diphospho)-2-C-methyl-D-erythritol + ADP (R05634, EC 2.7.1.148). Catalysed by 4-diphosphocytidyl-2-C-methyl-D-erythritol kinase: C1N69_12890.
(5) 2-Phospho-4-(cytidine 5'-diphospho)-2-C-methyl-D-erythritol <=> 2-C-Methyl-D-erythritol 2,4-cyclodiphosphate. 2-Phospho-4-(cytidine 5'-diphospho)-2-C-methyl-D-erythritol <=> 2-C-Methyl-D-erythritol 2,4-cyclodiphosphate + CMP (R05637, EC 4.6.1.12). Catalysed by 2-C-methyl-D-erythritol 2,4-cyclodiphosphate synthase: C1N69_18200.
(6) 2-C-Methyl-D-erythritol 2,4-cyclodiphosphate <=> 1-Hydroxy-2-methyl-2-butenyl 4-diphosphate. 2-C-Methyl-D-erythritol 2,4-cyclodiphosphate + 2 Reduced ferredoxin <=> 1-Hydroxy-2-methyl-2-butenyl 4-diphosphate + H2O + 2 Oxidized ferredoxin (R08689, EC 1.17.7.1). Catalysed by (E)-4-hydroxy-3-methylbut-2-enyl-diphosphate synthase: C1N69_16825. Alternatively: 1-Hydroxy-2-methyl-2-butenyl 4-diphosphate + H2O + Oxidized flavodoxin <=> 2-C-Methyl-D-erythritol 2,4-cyclodiphosphate + Reduced flavodoxin (R10859, EC 1.17.7.3). Catalysed by (E)-4-hydroxy-3-methylbut-2-enyl-diphosphate synthase: C1N69_16825.
(7) 1-Hydroxy-2-methyl-2-butenyl 4-diphosphate <=> Isopentenyl diphosphate. 1-Hydroxy-2-methyl-2-butenyl 4-diphosphate + 2 Reduced ferredoxin + 2 H+ <=> Isopentenyl diphosphate + 2 Oxidized ferredoxin + H2O (R05884, EC 1.17.7.4). Catalysed by 4-hydroxy-3-methylbut-2-en-1-yl diphosphate reductase: C1N69_03290.
(8) Isopentenyl diphosphate <=> Dimethylallyl diphosphate (R01123, EC 5.3.3.2). Catalysed by isopentenyl-diphosphate Delta-isomerase: C1N69_18735.

[Reaction sequence 21]
(1) Phenylacetic acid <=> Phenylacetyl-CoA. ATP + Phenylacetic acid + CoA <=> AMP + Diphosphate + Phenylacetyl-CoA (R02539, EC 6.2.1.30). Catalysed by phenylacetate-CoA ligase: paaF (C1N69_10570).
(2) Phenylacetyl-CoA <=> 2-(1,2-Epoxy-1,2-dihydrophenyl)acetyl-CoA. Phenylacetyl-CoA + Oxygen + NADPH + H+ <=> 2-(1,2-Epoxy-1,2-dihydrophenyl)acetyl-CoA + H2O + NADP+ (R09838, EC 1.14.13.149). Catalysed by ring-1,2-phenylacetyl-CoA epoxidase subunit PaaA: C1N69_10520; ring-1,2-phenylacetyl-CoA epoxidase subunit PaaB: C1N69_10525; ring-1,2-phenylacetyl-CoA epoxidase subunit PaaC: paaI (C1N69_10530); ring-1,2-phenylacetyl-CoA epoxidase subunit PaaD: paaJ (C1N69_10535); ring-1,2-phenylacetyl-CoA epoxidase subunit PaaE: paaK (C1N69_10540).
(3) 2-(1,2-Epoxy-1,2-dihydrophenyl)acetyl-CoA <=> 2-Oxepin-2(3H)-ylideneacetyl-CoA (R09837, EC 5.3.3.18). Catalysed by 2-(1,2-epoxy-1,2-dihydrophenyl)acetyl-CoA isomerase: paaB (C1N69_10550).
(4) 2-Oxepin-2(3H)-ylideneacetyl-CoA <=> 3-Oxo-5,6-dehydrosuberyl-CoA semialdehyde. 2-Oxepin-2(3H)-ylideneacetyl-CoA + H2O <=> 3-Oxo-5,6-dehydrosuberyl-CoA semialdehyde (R09836, EC 3.3.2.12). Catalysed by oxepin-CoA hydrolase / 3-oxo-5,6-dehydrosuberyl-CoA semialdehyde dehydrogenase: C1N69_10515.
(5) 3-Oxo-5,6-dehydrosuberyl-CoA semialdehyde <=> 3-Oxo-5,6-dehydrosuberyl-CoA. 3-Oxo-5,6-dehydrosuberyl-CoA semialdehyde + NADP+ + H2O <=> 3-Oxo-5,6-dehydrosuberyl-CoA + NADPH + H+ (R09820, EC 1.2.1.91). Catalysed by oxepin-CoA hydrolase / 3-oxo-5,6-dehydrosuberyl-CoA semialdehyde dehydrogenase: C1N69_10515.
(6) 3-Oxo-5,6-dehydrosuberyl-CoA <=> 5-Carboxy-2-pentenoyl-CoA. 3-Oxo-5,6-dehydrosuberyl-CoA + CoA <=> 5-Carboxy-2-pentenoyl-CoA + Acetyl-CoA (R09839, EC 2.3.1.223). Catalysed by 3-oxo-5,6-didehydrosuberyl-CoA/3-oxoadipyl-CoA thiolase: pcaF (C1N69_10565); 2-(1,2-epoxy-1,2-dihydrophenyl)acetyl-CoA isomerase: paaB.
(7) 5-Carboxy-2-pentenoyl-CoA <=> (3S)-3-Hydroxyadipyl-CoA. 5-Carboxy-2-pentenoyl-CoA + H2O <=> (3S)-3-Hydroxyadipyl-CoA (R06942, EC 4.2.1.17). Catalysed by enoyl-CoA hydratase: C1N69_10545; 3-hydroxyacyl-CoA dehydrogenase / enoyl-CoA hydratase / 3-hydroxybutyryl-CoA epimerase: fadJ; 3-hydroxyacyl-CoA dehydrogenase / enoyl-CoA hydratase / 3-hydroxybutyryl-CoA epimerase / enoyl-CoA isomerase: fadB.
(8) (3S)-3-Hydroxyadipyl-CoA <=> 3-Oxoadipyl-CoA. (3S)-3-Hydroxyadipyl-CoA + NAD+ <=> 3-Oxoadipyl-CoA + NADH + H+ (R06941, EC 1.1.1.157, 1.1.1.35). Catalysed by 3-hydroxybutyryl-CoA dehydrogenase: paaC (C1N69_10555); 3-hydroxyacyl-CoA dehydrogenase / enoyl-CoA hydratase / 3-hydroxybutyryl-CoA epimerase: fadJ; 3-hydroxyacyl-CoA dehydrogenase / enoyl-CoA hydratase / 3-hydroxybutyryl-CoA epimerase / enoyl-CoA isomerase: fadB.
(9) 3-Oxoadipyl-CoA <=> Succinyl-CoA. Succinyl-CoA + Acetyl-CoA <=> CoA + 3-Oxoadipyl-CoA (R00829, EC 2.3.1.16, 2.3.1.174). Catalysed by acetyl-CoA acyltransferase: fadI, fadA; 3-oxo-5,6-didehydrosuberyl-CoA/3-oxoadipyl-CoA thiolase: pcaF.

[Reaction sequence 22 (genes listed for only part of it)]
(1) Sulfur-carrier protein <=> Adenylyl-[sulfur-carrier protein]. Sulfur-carrier protein + ATP <=> Adenylyl-[sulfur-carrier protein] + Diphosphate (R07459, EC 2.7.7.73). Catalysed by sulfur carrier protein ThiS adenylyltransferase: C1N69_01115.
(2) Adenylyl-[sulfur-carrier protein] <=> Thiocarboxy-[sulfur-carrier protein]. [Enzyme]-S-sulfanylcysteine + Adenylyl-[sulfur-carrier protein] + Reduced acceptor <=> AMP + Thiocarboxy-[sulfur-carrier protein] + [Enzyme]-cysteine + Acceptor (R07461, EC 2.8.1.4). Catalysed by tRNA uracil 4-sulfurtransferase: C1N69_04875.
(3) New starting compound: L-Tyrosine <=> Iminoglycine. L-Tyrosine + S-Adenosyl-L-methionine + Reduced acceptor <=> Iminoglycine + 4-Cresol + 5'-Deoxyadenosine + L-Methionine + Acceptor (R10246, EC 4.1.99.19). Catalysed by 2-iminoacetate synthase: C1N69_01100.
(4) 1-Deoxy-D-xylulose 5-phosphate + Iminoglycine + Thiocarboxy-[sulfur-carrier protein] <=> 2-[(2R,5Z)-2-Carboxy-4-methylthiazol-5(2H)-ylidene]ethyl phosphate. 1-Deoxy-D-xylulose 5-phosphate + Iminoglycine + Thiocarboxy-[sulfur-carrier protein] <=> 2-[(2R,5Z)-2-Carboxy-4-methylthiazol-5(2H)-ylidene]ethyl phosphate + Sulfur-carrier protein + 2 H2O (R10247, EC 2.8.1.10). Catalysed by thiazole synthase: C1N69_01105.
(5) 2-[(2R,5Z)-2-Carboxy-4-methylthiazol-5(2H)-ylidene]ethyl phosphate <=> 2-(2-Carboxy-4-methylthiazol-5-yl)ethyl phosphate. Reaction R09977. No gene is listed for this step.
(6) New starting compound: Aminoimidazole ribotide <=> 4-Amino-2-methyl-5-(phosphooxymethyl)pyrimidine. Aminoimidazole ribotide + S-Adenosyl-L-methionine <=> 4-Amino-2-methyl-5-(phosphooxymethyl)pyrimidine + 5'-Deoxyadenosine + L-Methionine + Formate + CO (R03472, EC 4.1.99.17). Catalysed by phosphomethylpyrimidine synthase: C1N69_01125.
(7) 4-Amino-2-methyl-5-(phosphooxymethyl)pyrimidine <=> 4-Amino-5-hydroxymethyl-2-methylpyrimidine diphosphate. ATP + 4-Amino-2-methyl-5-(phosphooxymethyl)pyrimidine <=> ADP + 4-Amino-5-hydroxymethyl-2-methylpyrimidine diphosphate (R04509, EC 2.7.4.7). Catalysed by hydroxymethylpyrimidine/phosphomethylpyrimidine kinase: thiD (C1N69_15165).
(8) 4-Amino-5-hydroxymethyl-2-methylpyrimidine diphosphate + 2-(2-Carboxy-4-methylthiazol-5-yl)ethyl phosphate <=> Thiamin monophosphate. 4-Amino-5-hydroxymethyl-2-methylpyrimidine diphosphate + 2-(2-Carboxy-4-methylthiazol-5-yl)ethyl phosphate <=> Thiamin monophosphate + Diphosphate + CO2 (R10712, EC 2.5.1.3). Catalysed by thiamine-phosphate pyrophosphorylase: C1N69_01120.
(9) Thiamin monophosphate <=> Thiamin diphosphate. ATP + Thiamin monophosphate <=> ADP + Thiamin diphosphate (R00617, EC 2.7.4.16). Catalysed by thiamine-monophosphate kinase: C1N69_04850.

[Reaction sequence 23]
(1) ADP <=> dADP. dADP + Thioredoxin disulfide + H2O <=> Thioredoxin + ADP (R02017, EC 1.17.4.1). Catalysed by ribonucleoside-diphosphate reductase alpha chain: C1N69_15695, C1N69_17780; ribonucleoside-diphosphate reductase beta chain: C1N69_15700, nrdF (C1N69_17785).
(2) dADP <=> dATP. ATP + dADP <=> ADP + dATP (R01137, EC 2.7.4.6). Catalysed by nucleoside-diphosphate kinase: C1N69_16840.
(3) New starting compound: GDP <=> dGDP. dGDP + Thioredoxin disulfide + H2O <=> GDP + Thioredoxin (R02019, EC 1.17.4.1). Catalysed by ribonucleoside-diphosphate reductase alpha chain: C1N69_15695, C1N69_17780; ribonucleoside-diphosphate reductase beta chain: C1N69_15700, nrdF.
(4) dGDP <=> dGTP. ATP + dGDP <=> ADP + dGTP (R01857, EC 2.7.4.6). Catalysed by nucleoside-diphosphate kinase: C1N69_16840.
(5) New starting compound: CDP <=> dCDP. dCDP + Thioredoxin disulfide + H2O <=> Thioredoxin + CDP (R02024, EC 1.17.4.1). Catalysed by ribonucleoside-diphosphate reductase alpha chain: C1N69_15695, C1N69_17780; ribonucleoside-diphosphate reductase beta chain: C1N69_15700, nrdF.
(6) dCDP <=> dCTP. ATP + dCDP <=> ADP + dCTP (R02326, EC 2.7.4.6). Catalysed by nucleoside-diphosphate kinase: C1N69_16840.
(7) New starting compound: UDP <=> dUDP. dUDP + Thioredoxin disulfide + H2O <=> Thioredoxin + UDP (R02018, EC 1.17.4.1). Catalysed by ribonucleoside-diphosphate reductase alpha chain: C1N69_15695, C1N69_17780; ribonucleoside-diphosphate reductase beta chain: C1N69_15700, nrdF.
(8) dUDP <=> dUTP. ATP + dUDP <=> ADP + dUTP (R02331, EC 2.7.4.6). Catalysed by nucleoside-diphosphate kinase: C1N69_16840.

[Reaction sequence 24]
(1) Oxaloacetate <=> Phosphoenolpyruvate. ATP + Oxaloacetate <=> ADP + Phosphoenolpyruvate + CO2 (R00341, EC 4.1.1.49). Catalysed by phosphoenolpyruvate carboxykinase (ATP): pckA (C1N69_21405).
(2) Phosphoenolpyruvate <=> 2-Phospho-D-glycerate. Reaction R00658 (C1N69_18295), as in step 9 of reaction sequence 12.
(3) 2-Phospho-D-glycerate <=> 3-Phospho-D-glycerate. Reaction R01518 (C1N69_06535, C1N69_00605, C1N69_03150), as in step 8 of reaction sequence 12.
(4) 3-Phospho-D-glycerate <=> 3-Phospho-D-glyceroyl phosphate. Reaction R01512 (C1N69_18900), as in step 7 of reaction sequence 12.
(5) 3-Phospho-D-glyceroyl phosphate <=> D-Glyceraldehyde 3-phosphate. Reaction R01061 (C1N69_09040, gap), as in step 6 of reaction sequence 12.
(6) D-Glyceraldehyde 3-phosphate <=> Glycerone phosphate. Reaction R01015 (C1N69_22545), as in step 5 of reaction sequence 12.
(7) Glycerone phosphate + D-Glyceraldehyde 3-phosphate <=> D-Fructose 1,6-bisphosphate. Reaction R01068 (C1N69_01695, C1N69_18895, C1N69_15140), as in step 4 of reaction sequence 12.
(8) D-Fructose 1,6-bisphosphate <=> D-Fructose 6-phosphate. D-Fructose 1,6-bisphosphate + H2O <=> D-Fructose 6-phosphate + Orthophosphate (R00762, EC 3.1.3.11). Catalysed by fructose-1,6-bisphosphatase II: glpX (C1N69_22525); fructose-1,6-bisphosphatase I: C1N69_02385.

[Reaction sequence 25]
(1) L-Glutamyl-tRNA(Glu) <=> (S)-4-Amino-5-oxopentanoate. Reaction R04109 (C1N69_12880), as in step 2 of reaction sequence 9.
(2) (S)-4-Amino-5-oxopentanoate <=> 5-Aminolevulinate. Reaction R02272 (hemL), as in step 3 of reaction sequence 9.
(3) 5-Aminolevulinate <=> Porphobilinogen. Reaction R00036 (C1N69_04610), as in step 4 of reaction sequence 9.
(4) Porphobilinogen <=> Hydroxymethylbilane. Reaction R00084 (C1N69_22140), as in step 5 of reaction sequence 9.
(5) Hydroxymethylbilane <=> Uroporphyrinogen III. Reaction R03165 (C1N69_22145), as in step 6 of reaction sequence 9.
(6) Uroporphyrinogen III <=> Precorrin 2. 2 S-Adenosyl-L-methionine + Uroporphyrinogen III <=> 2 S-Adenosyl-L-homocysteine + Precorrin 2 (R03194, EC 2.1.1.107). Catalysed by uroporphyrin-III C-methyltransferase / precorrin-2 dehydrogenase / sirohydrochlorin ferrochelatase: cobA (C1N69_18240), cobA (C1N69_21295); uroporphyrin-III C-methyltransferase: cobA (C1N69_07920); uroporphyrin-III C-methyltransferase: C1N69_22150.
(7) Precorrin 2 <=> Sirohydrochlorin. Precorrin 2 + NAD+ <=> Sirohydrochlorin + NADH + H+ (R03947, EC 1.3.1.76). Catalysed by uroporphyrin-III C-methyltransferase / precorrin-2 dehydrogenase / sirohydrochlorin ferrochelatase: cobA.
(8) Sirohydrochlorin <=> Siroheme. Siroheme + 2 H+ <=> Fe2+ + Sirohydrochlorin (R02864, EC 4.99.1.4). Catalysed by uroporphyrin-III C-methyltransferase / precorrin-2 dehydrogenase / sirohydrochlorin ferrochelatase: cobA.

[Reaction sequence 26]
(1) Chorismate <=> 4-Hydroxybenzoate. Reaction R01302 (C1N69_01320), as in step 1 of reaction sequence 19.
(2) 4-Hydroxybenzoate + all-trans-Polyprenyl diphosphate <=> 4-Hydroxy-3-polyprenylbenzoate. Reaction R05000 (ubiA), as in step 2 of reaction sequence 19.
(3) 4-Hydroxy-3-polyprenylbenzoate <=> 2-Polyprenylphenol. Reaction R04985 (C1N69_21965, C1N69_15995, C1N69_18165), as in step 3 of reaction sequence 19.
(4) 2-Polyprenylphenol <=> 2-Polyprenyl-6-hydroxyphenol. 2-Polyprenylphenol + Prephenate + Acceptor <=> 2-Polyprenyl-6-hydroxyphenol + Phenylpyruvate + CO2 + Reduced acceptor (R13439, EC 1.97.1.15). Catalysed by 2-(all-trans-polyprenyl)phenol 6-hydroxylase (prephenate) UbiU: C1N69_20205; 2-(all-trans-polyprenyl)phenol 6-hydroxylase (prephenate) UbiV: C1N69_20210.
(5) 2-Polyprenyl-6-hydroxyphenol <=> 2-Polyprenyl-6-methoxyphenol. Reaction R08769 (C1N69_15690), as in step 5 of reaction sequence 19.
(6) 2-Polyprenyl-6-methoxyphenol <=> 2-Methoxy-6-all-trans-polyprenyl-1,4-benzoquinol. 2-Polyprenyl-6-methoxyphenol + Prephenate + Acceptor <=> 2-Methoxy-6-all-trans-polyprenyl-1,4-benzoquinol + Phenylpyruvate + CO2 + Reduced acceptor (R13440, EC 1.97.1.15). Catalysed by 2-(all-trans-polyprenyl)phenol 6-hydroxylase (prephenate) UbiU: C1N69_20205; 2-(all-trans-polyprenyl)phenol 6-hydroxylase (prephenate) UbiV: C1N69_20210.
(7) 2-Methoxy-6-all-trans-polyprenyl-1,4-benzoquinol <=> 5-Methoxy-2-methyl-3-(all-trans-polyprenyl)benzene-1,4-diol. Reaction R09737 (C1N69_22005), as in step 7 of reaction sequence 19.
(8) 5-Methoxy-2-methyl-3-(all-trans-polyprenyl)benzene-1,4-diol <=> 3-Demethylubiquinol. 5-Methoxy-2-methyl-3-(all-trans-polyprenyl)benzene-1,4-diol + Prephenate + Acceptor <=> 3-Demethylubiquinol + Phenylpyruvate + CO2 + Reduced acceptor (R13441, EC 1.97.1.15). Catalysed by 2-(all-trans-polyprenyl)phenol 6-hydroxylase (prephenate) UbiU: C1N69_20205; 2-(all-trans-polyprenyl)phenol 6-hydroxylase (prephenate) UbiV: C1N69_20210.
(9) 3-Demethylubiquinol <=> Ubiquinol. Reaction R12657 (C1N69_15690), as in step 9 of reaction sequence 19.

[Reaction sequence 27]
(1) GTP <=> Formamidopyrimidine nucleoside triphosphate. Reaction R00428 (C1N69_15415), as in step 1 of reaction sequence 3.
(2) Formamidopyrimidine nucleoside triphosphate <=> 2,5-Diaminopyrimidine nucleoside triphosphate. Reaction R05046 (C1N69_15415), as in step 2 of reaction sequence 3.
(3) 2,5-Diaminopyrimidine nucleoside triphosphate <=> 2,5-Diamino-6-(5'-triphosphoryl-3',4'-trihydroxy-2'-oxopentyl)-amino-4-oxopyrimidine. Reaction R05048 (C1N69_15415), as in step 3 of reaction sequence 3.
(4) 2,5-Diamino-6-(5'-triphosphoryl-3',4'-trihydroxy-2'-oxopentyl)-amino-4-oxopyrimidine <=> 7,8-Dihydroneopterin 3'-triphosphate. Reaction R04639 (C1N69_15415), as in step 4 of reaction sequence 3.
(5) 7,8-Dihydroneopterin 3'-triphosphate <=> 6-Carboxy-5,6,7,8-tetrahydropterin. 7,8-Dihydroneopterin 3'-triphosphate + H2O <=> 6-Carboxy-5,6,7,8-tetrahydropterin + Acetaldehyde + Triphosphate (R09959, EC 4.1.2.50). Catalysed by 6-pyruvoyltetrahydropterin/6-carboxytetrahydropterin synthase: queD (C1N69_18265).
(6) 6-Carboxy-5,6,7,8-tetrahydropterin <=> 7-Carboxy-7-carbaguanine. 6-Carboxy-5,6,7,8-tetrahydropterin <=> 7-Carboxy-7-carbaguanine + Ammonia (R10002, EC 4.3.99.3). Catalysed by 7-carboxy-7-deazaguanine synthase: C1N69_18270.
(7) 7-Carboxy-7-carbaguanine <=> 7-Cyano-7-carbaguanine. 2 ATP + Ammonia + 7-Carboxy-7-carbaguanine <=> 2 AMP + 2 Diphosphate + 7-Cyano-7-carbaguanine (R09978, EC 6.3.4.20). Catalysed by 7-cyano-7-deazaguanine synthase: C1N69_04985.
(8) 7-Cyano-7-carbaguanine <=> 7-Aminomethyl-7-carbaguanine. 7-Aminomethyl-7-carbaguanine + 2 NADP+ <=> 7-Cyano-7-carbaguanine + 2 NADPH + 2 H+ (R07605, EC 1.7.1.13). Catalysed by 7-cyano-7-deazaguanine reductase: C1N69_18370.

[Reaction sequence 28]
(1) Phosphoenolpyruvate + D-Erythrose 4-phosphate <=> 2-Dehydro-3-deoxy-D-arabino-heptonate 7-phosphate. Phosphoenolpyruvate + D-Erythrose 4-phosphate + H2O <=> 2-Dehydro-3-deoxy-D-arabino-heptonate 7-phosphate + Orthophosphate (R01826, EC 2.5.1.54). Catalysed by 3-deoxy-7-phosphoheptulonate synthase: C1N69_06530, C1N69_09425, C1N69_17225.
(2) 2-Dehydro-3-deoxy-D-arabino-heptonate 7-phosphate <=> 3-Dehydroquinate. 2-Dehydro-3-deoxy-D-arabino-heptonate 7-phosphate <=> 3-Dehydroquinate + Orthophosphate (R03083, EC 4.2.3.4). Catalysed by 3-dehydroquinate synthase: C1N69_21330.
(3) 3-Dehydroquinate <=> 3-Dehydroshikimate. 3-Dehydroquinate <=> 3-Dehydroshikimate + H2O (R03084, EC 4.2.1.10). Catalysed by 3-dehydroquinate dehydratase II: aroQ (C1N69_20705).
(4) 3-Dehydroshikimate <=> Shikimate. Shikimate + NADP+ <=> 3-Dehydroshikimate + NADPH + H+ (R02413, EC 1.1.1.25). Catalysed by shikimate dehydrogenase: C1N69_20855.
(5) Shikimate <=> Shikimate 3-phosphate. ATP + Shikimate <=> ADP + Shikimate 3-phosphate (R02412, EC 2.7.1.71). Catalysed by shikimate kinase: C1N69_04700, C1N69_21335.
(6) Shikimate 3-phosphate <=> 5-O-(1-Carboxyvinyl)-3-phosphoshikimate. Phosphoenolpyruvate + Shikimate 3-phosphate <=> Orthophosphate + 5-O-(1-Carboxyvinyl)-3-phosphoshikimate (R03460, EC 2.5.1.19). Catalysed by 3-phosphoshikimate 1-carboxyvinyltransferase: aroA (C1N69_07495).
(7) 5-O-(1-Carboxyvinyl)-3-phosphoshikimate <=> Chorismate. 5-O-(1-Carboxyvinyl)-3-phosphoshikimate <=> Chorismate + Orthophosphate (R01714, EC 4.2.3.5). Catalysed by chorismate synthase: C1N69_16090.

[Reaction sequence 29]
(1) D-Erythrose 4-phosphate <=> 4-Phospho-D-erythronate. D-Erythrose 4-phosphate + NAD+ + H2O <=> 4-Phospho-D-erythronate + NADH + H+ (R01825, EC 1.2.1.72). Catalysed by D-erythrose 4-phosphate dehydrogenase: C1N69_18905.
(2) 4-Phospho-D-erythronate <=> 2-Oxo-3-hydroxy-4-phosphobutanoate. 4-Phospho-D-erythronate + NAD+ <=> 2-Oxo-3-hydroxy-4-phosphobutanoate + NADH + H+ (R04210, EC 1.1.1.290). Catalysed by erythronate-4-phosphate dehydrogenase: C1N69_16040.
(3) 2-Oxo-3-hydroxy-4-phosphobutanoate <=> O-Phospho-4-hydroxy-L-threonine. O-Phospho-4-hydroxy-L-threonine + 2-Oxoglutarate <=> 2-Oxo-3-hydroxy-4-phosphobutanoate + L-Glutamate (R05085, EC 2.6.1.52). Catalysed by phosphoserine aminotransferase: C1N69_07490.
(4) O-Phospho-4-hydroxy-L-threonine <=> 2-Amino-3-oxo-4-phosphonooxybutyrate. O-Phospho-4-hydroxy-L-threonine + NAD+ <=> 2-Amino-3-oxo-4-phosphonooxybutyrate + NADH + H+ (R05681, EC 1.1.1.262). Catalysed by 4-hydroxythreonine-4-phosphate dehydrogenase: pdxA (C1N69_03355).
(5) 2-Amino-3-oxo-4-phosphonooxybutyrate <=> 3-Amino-2-oxopropyl phosphate. 2-Amino-3-oxo-4-phosphonooxybutyrate <=> 3-Amino-2-oxopropyl phosphate + CO2 (R07406, EC 1.1.1.262). Catalysed by 4-hydroxythreonine-4-phosphate dehydrogenase: pdxA.
(6) 3-Amino-2-oxopropyl phosphate <=> Pyridoxine phosphate. 3-Amino-2-oxopropyl phosphate + 1-Deoxy-D-xylulose 5-phosphate <=> Pyridoxine phosphate + Orthophosphate + 2 H2O (R05838, EC 2.6.99.2). Catalysed by pyridoxine 5-phosphate synthase: C1N69_17040.

Name of this pathway: Metabolic pathways - Enterobacter sichuanensis
KEGG pathway esh01100
